One subsystem of model (SysBioInra/RBApy), a genome-scale metabolic model of Arabidopsis thaliana: 6 reactions and 21 genes.

reaction | equation | compartment | EC | gene rule | PMID
phenylalanine ammonia-lyase 1 (PAL1) | L-Phenylalanine ⇌ trans-Cinnamate + NH3_c | cytosol | 4.3.1.24, 4.3.1.25 | PAL1 [AT2G37040] or PAL4 [AT3G10340] or PAL2 [AT3G53260] or PAL3 [AT5G04230] | -
tropinone reductase, putative / tropine dehydrogenase, putative | Tropinone + NADPH + H+_c → Tropine + NADP+ | cytosol | 1.1.1.206 | AT1G07450 or AT2G29150 or AT2G29260 or AT2G29290 or AT2G29300 or AT2G29310 or AT2G29320 or TRI [AT2G29330] or AT2G29340 or AT2G29360 or AT2G29370 or AT2G30670 or AT5G06060 | -
branched chain alpha-keto acid dehydrogenase E2 subunit (din3) | Tropine → Acetyltropine | cytosol | 2.3.1.- | CTF7 [AT4G31400] | -
copper amine oxidase, putative | N-Methylputrescine + Oxygen_c → 1-Methylpyrrolinium + H2O2 + NH3_c | cytosol | 1.4.3.21 | AT2G42490 or AT3G43670 or AO1 [AT4G14940] | -
branched chain alpha-keto acid dehydrogenase E2 subunit (din3) | Pseudotropine → Acetylpseudotropine | cytosol | 2.3.1.- | CTF7 [AT4G31400] | -
copper amine oxidase, putative | Cadaverine + H2O_c + Oxygen_c → 5-Aminopentanal + NH3_c + H2O2 | cytosol | 1.4.3.21 | AT2G42490 or AT3G43670 or AO1 [AT4G14940] | -

Subsystem: Alkaloid biosynthesis II